Quorum sensing - Thermosynechococcus sp. CL-1
KEGG pathway thec02024
Organism: Thermosynechococcus sp. CL-1 (Prokaryotes > Bacteria > Cyanobacteriota > Thermosynechococcus)
The steps and any description are KEGG's general ones. This genome's genes are matched to them by orthology.
Only part of this genome's gene assignments is listed here.
Class: Cellular Processes > Cellular community - prokaryotes

[Genes]
* trpE (FFX45_05665): anthranilate synthase component I [K01657; EC 4.1.3.27]
* FFX45_09710: long-chain fatty acid--CoA ligase [K01897; EC 6.2.1.3]
* FFX45_00805: branched-chain amino acid ABC transporter permease [K01998]
* FFX45_01605: branched-chain amino acid ABC transporter substrate-binding protein [K01999]
* secA (FFX45_08420): preprotein translocase subunit SecA [K03070; EC 7.4.2.8]
* secE (FFX45_00640): preprotein translocase subunit SecE [K03073]
* secG (FFX45_11740): preprotein translocase subunit SecG [K03075]
* secY (FFX45_02530): preprotein translocase subunit SecY [K03076]
* ftsY (FFX45_01200): fused signal recognition particle receptor [K03110]
* yidC (FFX45_12975): YidC/Oxa1 family membrane protein insertase [K03217]
* FFX45_04915: RNA-binding protein hfq [K03666]
* ribD (FFX45_04160): diaminohydroxyphosphoribosylaminopyrimidine deaminase / 5-amino-6-(5-phosphoribosylamino)uracil reductase [K11752; EC 3.5.4.26, 1.1.1.193]
